One subsystem of iCHO_K1_published (KontoravdiLab/Bilevel-strain-design), a genome-scale metabolic model of an organism or community that the file does not name: 8 reactions and 21 genes.

1. 4-Nitrophenol Sulfotransferase
   4-nitrophenol + 3'-Phosphoadenosine 5'-phosphosulfate; (2R,3S,4R,5R)-5-(6-amino-9H-purin-9-yl)-4-hydroxy-2-({[(sulfonatooxy)phosphinato]oxy}methyl)oxolan-3-yl phosphate => 4-Nitrophenyl sulfate + proton + adenosine 3',5'-bismonophosphate(4-)  (cytosol)
   Genes: 100769643 or 100764411 or 100759668 or 100759957 or 100773186

2. Fatty acid omega-hydroxylase
   Dodecanoate (n-C12:0) + proton + NADPH(-4) + O2 => H2O + NADP(-3) + omega hydroxy dodecanoate (n-C12:0)  (cytosol)
   Genes: (100767149 or 100767921 or 100768211 or 100768783 or 100769255 or 100755384 or 100773614 or 100750743) and 100689241

3. Fatty acid omega-hydroxylase
   proton + NADPH(-4) + O2 + tetradecanoate (n-C14:0) => H2O + NADP(-3) + omega hydroxy tetradecanoate (n-C14:0)  (cytosol)
   Genes: 100767149 or 100767921 or 100768211 or 100768783 or 100750743

4. Fatty acid omega-hydroxylase, EC 1.14.13.
   proton + Hexadecanoate (n-C16:0) + NADPH(-4) + O2 => H2O + NADP(-3) + omega hydroxy hexadecanoate (n-C16:0)  (cytosol)
   Genes: 100767149 or 100767921 or 100768211 or 100768783 or 100750743

5. cytochrome P450 2C18
   antipyrine + proton + NADPH(-4) + 0.5 O2 => demethylated antipyrine + methanol + NADP(-3)  (cytosol)
   Genes: (100754462 or 100755851 or 100753681 or 100750508 or 100771066 or 100765891) and 100689241

6. cytochrome P450 2C8
   proton + NADPH(-4) + O2 + paclitaxel => H2O + 6 alpha hydroxy taxol/ 6 alpha hydroxy paclitaxel + NADP(-3)  (cytosol)

7. cytochrome P450 2D6
   Debrisoquine c + proton + NADPH(-4) + O2 => 4 hydroxy debrisoquine + H2O + NADP(-3)  (cytosol)
   Genes: 100750508 or 100771066 or 100751269

8. cytochrome P450 2E1
   4-nitrophenol + proton + NADPH(-4) + O2 => 4-nitrobenzene-1,2-diol + H2O + NADP(-3)  (cytosol)
   Genes: 100765891

Subsystem: CYTOCHROME METABOLISM